AGORA2 Cutibacterium acnes HL043PA2: Folate metabolism
Organism: Cutibacterium acnes HL043PA2
30 reactions and 31 genes.

1. 4-amino-4-deoxychorismate synthase, EC 2.6.1.85
   chorismate + L-glutamine => 4-amino-4-deoxychorismate + L-glutamate  (cytosol)
   Genes: 765073.3.2410_21_22.peg or 765073.3.2410_21_22.peg

2. 4-aminobenzoate synthase, EC 4.1.3.38
   4-amino-4-deoxychorismate => 4-Aminobenzoate + proton + Pyruvate  (cytosol)
   Genes: 765073.3.731.peg

3. dihydropteroate synthase, EC 2.5.1.15
   2-Amino-4-hydroxy-6-hydroxymethyl-7,8-dihydropteridine + 4-Aminobenzoate => Dihydropteroate + Water  (cytosol)
   Genes: (HMPREF9571_RS10480 or WP_002517047.1) or WP_002520560.1

4. dihydrofolate synthase, EC 6.3.2.12
   ATP + Dihydropteroate + L-glutamate => ADP + 7,8-Dihydrofolate + proton + hydrogenphosphate  (cytosol)
   Genes: 765073.3.1748_11_19.peg

5. dihydrofolate reductase, EC 1.5.1.3
   7,8-Dihydrofolate + Nicotinamide adenine dinucleotide phosphate <=> Folate + Nicotinamide adenine dinucleotide phosphate - reduced  (cytosol)
   Genes: HMPREF9571_RS08280

6. Dihydrofolate Reductase, EC 1.5.1.3
   7,8-Dihydrofolate + proton + Nicotinamide adenine dinucleotide phosphate - reduced <=> Nicotinamide adenine dinucleotide phosphate + 5,6,7,8-Tetrahydrofolate  (cytosol)
   Genes: 765073.3.717_12.peg

7. 5-Formyltetrahydrofolate:L-glutamate N-formiminotransferase
   5-formyltetrahydrofolate(2-) + L-glutamate <=> proton + N-Formyl-L-glutamate + 5,6,7,8-Tetrahydrofolate  (cytosol)
   Genes: WP_002517988.1 or HMPREF9571_RS0111855

8. TetrahydrofolateL-glutamate gamma-ligase (ADP-forming), EC 6.3.2.17
   ATP + L-glutamate + 5,6,7,8-Tetrahydrofolate => ADP + proton + hydrogenphosphate + Tetrahydrofolyl-[Glu](2)  (cytosol)
   Genes: 765073.3.1748_11_19.peg

9. Formate-Tetrahydrofolate Ligase, EC 6.3.2.17
   ATP + Formate + 5,6,7,8-Tetrahydrofolate => 10-Formyltetrahydrofolate + ADP + hydrogenphosphate  (cytosol)
   Genes: WP_032496461.1 or HMPREF9571_RS06285

10. Folylpolyglutamate Synthetase (10Fthf), EC 6.3.2.17
   10-Formyltetrahydrofolate + ATP + 4 L-glutamate => 10-formyltetrahydrofolate-[Glu](5) + ADP + 3 Water + proton + hydrogenphosphate  (cytosol)
   Genes: HMPREF9571_RS03465 and HMPREF9571_RS03465

11. formyltetrahydrofolate deformylase, EC 3.5.1.10
   10-Formyltetrahydrofolate + Water => Formate + proton + 5,6,7,8-Tetrahydrofolate  (cytosol)
   Genes: HMPREF9571_RS08595 or WP_002516034.1

12. Glutamate formiminotransferase (EC 2.1.2.5) @ Glutamate formyltransferase
   5-Formiminotetrahydrofolate + L-glutamate <=> N-Formimidoyl-L-glutamate + proton + 5,6,7,8-Tetrahydrofolate  (cytosol)
   Genes: WP_002517988.1 or HMPREF9571_RS0111855

13. Glycine Cleavage System, EC 2.1.2.10
   Glycine + Nicotinamide adenine dinucleotide + 5,6,7,8-Tetrahydrofolate => Carbon dioxide + 5,10-Methylenetetrahydrofolate + Nicotinamide adenine dinucleotide - reduced + Ammonium  (cytosol)
   Genes: HMPREF9571_RS08630 or WP_002515979.1

14. methylenetetrahydrofolate reductase NADPH2, EC 1.5.1.20
   5-Methyltetrahydrofolate + Nicotinamide adenine dinucleotide phosphate <=> 2 proton + 5,10-Methylenetetrahydrofolate + Nicotinamide adenine dinucleotide phosphate - reduced  (cytosol)
   Genes: HMPREF9571_RS0111915

15. Methylenetetrahydrofolate Dehydrogenase (NADP), EC 1.5.1.5
   5,10-Methylenetetrahydrofolate + Nicotinamide adenine dinucleotide phosphate <=> 5,10-Methenyltetrahydrofolate + Nicotinamide adenine dinucleotide phosphate - reduced  (cytosol)
   Genes: HMPREF9571_RS08610 and HMPREF9571_RS08610

16. aminomethyltransferase
   5-formyltetrahydrofolate(2-) + proton <=> Water + 5,10-Methenyltetrahydrofolate  (cytosol)
   Genes: WP_002515979.1 or HMPREF9571_RS08630

17. Methenyltetrahydrofolate Cyclohydrolase, EC 3.5.4.9
   Water + 5,10-Methenyltetrahydrofolate <=> 10-Formyltetrahydrofolate + proton  (cytosol)
   Genes: (HMPREF9571_RS06285 or WP_032496461.1) or (HMPREF9571_RS08610 and HMPREF9571_RS08610)

18. rxn03005
   N2-Formyl-N1-(5-phospho-D-ribosyl)glycinamide + 2 proton + 5,6,7,8-Tetrahydrofolate <=> N1-(5-Phospho-D-ribosyl)glycinamide + Water + 5,10-Methenyltetrahydrofolate  (cytosol)
   Genes: WP_002515979.1 or HMPREF9571_RS08630

19. dihydropteroate synthase, EC 2.5.1.15
   2-Amino-4-hydroxy-6-hydroxymethyl-7,8-dihydropteridine diphosphate + 4-Aminobenzoate => Dihydropteroate + Diphosphate  (cytosol)
   Genes: 765073.3.230.peg

20. alkaline phosphatase (Dihydroneopterin), EC 3.1.3.1
   7,8-dihydroneopterin 3-triphosphate(4-) + 3 Water => Dihydroneopterin + 2 proton + 3 hydrogenphosphate  (cytosol)
   Genes: WP_002515873.1 or WP_002515940.1 or WP_002515785.1 or WP_002513310.1

21. dihydroneopterin aldolase, EC 4.1.2.25
   Dihydroneopterin => 2-Amino-4-hydroxy-6-hydroxymethyl-7,8-dihydropteridine + glycolaldehyde  (cytosol)
   Genes: 765073.3.231_7.peg

22. 2-amino-4-hydroxy-6-hydroxymethyldihydropteridine diphosphokinase, EC 2.7.6.3
   2-Amino-4-hydroxy-6-hydroxymethyl-7,8-dihydropteridine + ATP => 2-Amino-4-hydroxy-6-hydroxymethyl-7,8-dihydropteridine diphosphate + AMP + proton  (cytosol)
   Genes: 765073.3.232.peg

23. Meso-diaminopimelate D-dehydrogenase, EC 1.4.1.16
   meso-2,6-Diaminoheptanedioate + Water + Nicotinamide adenine dinucleotide phosphate <=> proton + L-2-Amino-6-oxopimelate + Nicotinamide adenine dinucleotide phosphate - reduced + Ammonium  (cytosol)
   Genes: 765073.3.1308.peg

24. Dihydroneopterin triphosphate pyrophosphatase, EC 3.6.1.-
   7,8-dihydroneopterin 3-triphosphate(4-) + Water => Dihydroneopterin monophosphate + proton + Diphosphate  (cytosol)

25. Dihydroneopterin monophosphate dephosphorylase, EC 3.6.1.-
   Dihydroneopterin monophosphate + Water => Dihydroneopterin + hydrogenphosphate  (cytosol)

26. 5-Formethyltetrahydrofolate Cyclo-Ligase, EC 6.3.3.2
   5-formyltetrahydrofolate(2-) + ATP => ADP + 5,10-Methenyltetrahydrofolate + hydrogenphosphate  (cytosol)
   Genes: (WP_002517401.1 or HMPREF9571_RS09465) or HMPREF9571_RS11315

27. GTP 7, 8-8, 9-Dihydrolase, EC 3.5.4.16
   GTP + Water => Formamidopyrimidine nucleoside triphosphate  (cytosol)
   Genes: HMPREF9571_RS10520

28. Formamidopyrimidine Nucleoside Triphosphate 7, 8-8, 9-Dihydrolase, EC 3.5.4.16
   Formamidopyrimidine nucleoside triphosphate + Water => 2,5-Diaminopyrimidine nucleoside triphosphate + Formate + proton  (cytosol)
   Genes: HMPREF9571_RS10520

29. GTP 7, 8-8, 9-Dihydrolase, EC 3.5.4.16
   2,5-Diaminopyrimidine nucleoside triphosphate => 2,5-Diamino-6-(5-triphosphoryl-3,4-trihydroxy-2-oxopentyl)- amino-4-oxopyrimidine  (cytosol)
   Genes: HMPREF9571_RS10520

30. 2-Amino-4-Hydroxy-6- (Erythro-1, 2, 3-Trihydroxypropyl) Dihydropteridine Triphosphate 7, 8-8, 9-Dihydrolase, EC 3.5.4.16
   7,8-dihydroneopterin 3-triphosphate(4-) + Water => 2,5-Diamino-6-(5-triphosphoryl-3,4-trihydroxy-2-oxopentyl)- amino-4-oxopyrimidine  (cytosol)
   Genes: HMPREF9571_RS10520

Genes: WP_002517988.1, HMPREF9571_RS0111855, 765073.3.731.peg, 765073.3.2410_21_22.peg, WP_002515873.1, WP_002515940.1, WP_002515785.1, WP_002513310.1, 765073.3.1308.peg, HMPREF9571_RS08280, 765073.3.717_12.peg, 765073.3.1748_11_19.peg, 765073.3.231_7.peg, HMPREF9571_RS10480, WP_002517047.1, WP_002520560.1, 765073.3.230.peg, WP_002515979.1, HMPREF9571_RS08630, HMPREF9571_RS03465, WP_002517401.1, HMPREF9571_RS09465, HMPREF9571_RS11315, HMPREF9571_RS08595, WP_002516034.1, WP_032496461.1, HMPREF9571_RS06285, 765073.3.232.peg, HMPREF9571_RS0111915, HMPREF9571_RS08610, HMPREF9571_RS10520